# Streptomycin biosynthesis - Saccharolobus islandicus LAL14/1
KEGG pathway sic00521
Organism: Saccharolobus islandicus LAL14/1 (Prokaryotes > Archaea > Thermoproteota > Saccharolobus)
Projected from a reference pathway through KEGG orthologs, so not all of it need apply to this organism.
Class: Metabolism > Biosynthesis of other secondary metabolites

Streptomycin is an aminocyclitol-aminoglycoside antibiotic produced by Streptomyces griseus. Streptomycin consists of aminocyclitol (streptidine), 6-deoxyhexose (streptose), and N-methyl-L-glucosamine moieties, which are formed by independent biosynthetic pathways. All of the moieties are derived from D-glucose. The streptidine moiety is synthesized via myo-inositol, which is then oxidized at C-1 and transaminated to give scyllo-inosamine. After phosphorylation, the compound is transamidinated by arginine. The same procedure is repeated at the C-3 position. The streptose moiety is made from D-glucose via a dTDP-glucose pathway. The exact biosynthetic route for the N-methyl-L-glucosamine moiety is unknown, though the biosynthetic gene cluster have been proposed.

## dTDP-L-Rha biosynthesis, Glc-1P => dTDP-L-Rha (module M00793, complete in this genome)
(1) D-Glucose 1-phosphate => dTDP-glucose. dTTP + D-Glucose 1-phosphate <=> Diphosphate + dTDP-glucose (R02328, EC 2.7.7.24). Catalysed by glucose-1-phosphate thymidylyltransferase: SiL_0867, SiL_1613; UDP-N-acetylglucosamine diphosphorylase / glucose-1-phosphate thymidylyltransferase / UDP-N-acetylgalactosamine diphosphorylase / glucosamine-1-phosphate N-acetyltransferase / galactosamine-1-phosphate N-acetyltransferase: SiL_1256.
(2) dTDP-glucose => dTDP-4-oxo-6-deoxy-D-glucose. dTDP-glucose <=> dTDP-4-oxo-6-deoxy-D-glucose + H2O (R06513, EC 4.2.1.46). Catalysed by dTDP-glucose 4,6-dehydratase: SiL_0868.
(3) dTDP-4-oxo-6-deoxy-D-glucose <=> dTDP-4-dehydro-beta-L-rhamnose (R06514, EC 5.1.3.13). Catalysed by dTDP-4-dehydrorhamnose 3,5-epimerase: SiL_0760, SiL_0761, SiL_0832, SiL_0865.
(4) dTDP-4-dehydro-beta-L-rhamnose => dTDP-L-rhamnose. dTDP-L-rhamnose + NADP+ <=> dTDP-4-dehydro-beta-L-rhamnose + NADPH + H+ (R02777, EC 1.1.1.133). Catalysed by dTDP-4-dehydrorhamnose reductase: SiL_0866, SiL_2618.

## Further reactions
- D-Glucose 1-phosphate <=> D-Glucose 6-phosphate (R08639, EC 5.4.2.2). Catalysed by phosphomannomutase / phosphoglucomutase: SiL_1781.
- D-Glucose 6-phosphate <=> 1D-myo-Inositol 3-phosphate (R07324, EC 5.5.1.4). Catalysed by myo-inositol-1-phosphate synthase: SiL_1193, SiL_1660.
- 1D-myo-Inositol 3-phosphate => myo-Inositol. 1D-myo-Inositol 3-phosphate + H2O <=> myo-Inositol + Orthophosphate (R01187, EC 3.1.3.25). Catalysed by myo-inositol-1(or 4)-monophosphatase: SiL_0202.

## Compounds on the reference map, across all species
D-Glucose; D-Glucose 6-phosphate; D-Glucose 1-phosphate; myo-Inositol; Streptomycin; dTDP-4-dehydro-beta-L-rhamnose; 2,4,6/3,5-Pentahydroxycyclohexanone; dTDP-glucose; Streptidine 6-phosphate; Streptomycin 6-phosphate; 1-Amino-1-deoxy-scyllo-inositol; Dihydrostreptomycin 6-phosphate; 1-Amino-1-deoxy-scyllo-inositol 4-phosphate; 1-Guanidino-1-deoxy-scyllo-inositol 4-phosphate; 1D-1-Guanidino-3-amino-1,3-dideoxy-scyllo-inositol; dTDP-L-rhamnose; dTDP-L-dihydrostreptose; 1D-myo-Inositol 3-phosphate; 1-Guanidino-1-deoxy-scyllo-inositol; 1D-1-Guanidino-1-deoxy-3-dehydro-scyllo-inositol; O-(1->4)-alpha-L-Dihydrostreptosyl-streptidine 6-phosphate; NDP-N-methyl-L-glucosamine; N1-Amidinostreptamine 6-phosphate; dTDP-4-oxo-6-deoxy-D-glucose

## Modules complete in this genome
- dTDP-L-Rha biosynthesis, Glc-1P => dTDP-L-Rha (M00793)

## Related pathways
- Polyketide sugar unit biosynthesis
